Carbon metabolism - Paraglaciecola psychrophila
KEGG pathway gps01200
Organism: Paraglaciecola psychrophila (Prokaryotes > Bacteria > other Gammaproteobacteria > Paraglaciecola)
The steps and any description are KEGG's general ones. This genome's genes are matched to them by orthology.
Class: Pathway map

Carbon metabolism is the most basic aspect of life. This map presents an overall view of central carbon metabolism, where the number of carbons is shown for each compound denoted by a circle, excluding a cofactor (CoA, CoM, THF, or THMPT) that is replaced by an asterisk. The map contains carbon utilization pathways of glycolysis (map00010), pentose phosphate pathway (map00030), and citrate cycle (map00020), and six known carbon fixation pathways (map00710 and map00720) as well as some pathways of methane metabolism (map00680). The six carbon fixation pathways are: (1) reductive pentose phosphate cycle (Calvin cycle) in plants and cyanobacteria that perform oxygenic photosynthesis, (2) reductive citrate cycle in photosynthetic green sulfur bacteria and some chemolithoautotrophs, (3) 3-hydroxypropionate bi-cycle in photosynthetic green nonsulfur bacteria, two variants of 4-hydroxybutyrate pathways in Crenarchaeota called (4) hydroxypropionate-hydroxybutyrate cycle and (5) dicarboxylate-hydroxybutyrate cycle, and (6) reductive acetyl-CoA pathway in methanogenic bacteria.

Pentose phosphate pathway (Pentose phosphate cycle) (module M00004, complete in this genome):
1. beta-D-Glucose 6-phosphate => D-Glucono-1,5-lactone 6-phosphate. beta-D-Glucose 6-phosphate + NADP+ <=> D-Glucono-1,5-lactone 6-phosphate + NADPH + H+ (R02736, EC 1.1.1.363, 1.1.1.49). Catalysed by glucose-6-phosphate 1-dehydrogenase: C427_4555. Alternatively: beta-D-Glucose 6-phosphate + NAD+ <=> D-Glucono-1,5-lactone 6-phosphate + NADH + H+ (R10907, EC 1.1.1.363). Catalysed by glucose-6-phosphate 1-dehydrogenase: C427_4555.
2. D-Glucono-1,5-lactone 6-phosphate => 6-Phospho-D-gluconate. D-Glucono-1,5-lactone 6-phosphate + H2O <=> 6-Phospho-D-gluconate (R02035, EC 3.1.1.31). Catalysed by 6-phosphogluconolactonase: C427_4554.
3. 6-Phospho-D-gluconate => D-Ribulose 5-phosphate. 6-Phospho-D-gluconate + NADP+ <=> D-Ribulose 5-phosphate + CO2 + NADPH + H+ (R01528, EC 1.1.1.44). Catalysed by 6-phosphogluconate dehydrogenase: gnd (C427_0759). Alternatively: 6-Phospho-D-gluconate + NAD+ <=> D-Ribulose 5-phosphate + CO2 + NADH + H+ (R10221, EC 1.1.1.343). Catalysed by 6-phosphogluconate dehydrogenase: gnd.
4. D-Ribulose 5-phosphate <=> D-Xylulose 5-phosphate (R01529, EC 5.1.3.1). Catalysed by ribulose-phosphate 3-epimerase: C427_5046.
5. From the product of step 3: D-Ribulose 5-phosphate <=> D-Ribose 5-phosphate. D-Ribose 5-phosphate <=> D-Ribulose 5-phosphate (R01056, EC 5.3.1.6). Catalysed by ribose 5-phosphate isomerase A: C427_0936.
6. D-Ribose 5-phosphate + D-Xylulose 5-phosphate <=> Sedoheptulose 7-phosphate + D-Glyceraldehyde 3-phosphate. Sedoheptulose 7-phosphate + D-Glyceraldehyde 3-phosphate <=> D-Ribose 5-phosphate + D-Xylulose 5-phosphate (R01641, EC 2.2.1.1). Catalysed by transketolase: C427_1511.
7. Sedoheptulose 7-phosphate + D-Glyceraldehyde 3-phosphate <=> D-Erythrose 4-phosphate + D-Fructose 6-phosphate (R08575, EC 2.2.1.2). Catalysed by transaldolase: C427_0715.
8. D-Erythrose 4-phosphate + D-Xylulose 5-phosphate <=> D-Fructose 6-phosphate + D-Glyceraldehyde 3-phosphate. D-Fructose 6-phosphate + D-Glyceraldehyde 3-phosphate <=> D-Erythrose 4-phosphate + D-Xylulose 5-phosphate (R01067, EC 2.2.1.1). Catalysed by transketolase: C427_1511.
9. D-Fructose 6-phosphate <=> alpha-D-Glucose 6-phosphate. alpha-D-Glucose 6-phosphate <=> D-Fructose 6-phosphate (R13199, EC 5.3.1.9). Catalysed by glucose-6-phosphate isomerase: pgi (C427_0714).
10. alpha-D-Glucose 6-phosphate <=> beta-D-Glucose 6-phosphate (R02739, EC 5.3.1.9). Catalysed by glucose-6-phosphate isomerase: pgi.

Glycolysis (Embden-Meyerhof pathway), glucose => pyruvate (module M00001, complete in this genome):
1. alpha-D-Glucose => alpha-D-Glucose 6-phosphate. ATP + alpha-D-Glucose <=> ADP + alpha-D-Glucose 6-phosphate (R01786, EC 2.7.1.2). Catalysed by glucokinase: C427_4551.
2. alpha-D-Glucose 6-phosphate <=> D-Fructose 6-phosphate. Reaction R13199 (pgi), as in step 9 of module M00004.
3. D-Fructose 6-phosphate => D-Fructose 1,6-bisphosphate. ATP + D-Fructose 6-phosphate <=> ADP + D-Fructose 1,6-bisphosphate (R00756, EC 2.7.1.11). Catalysed by 6-phosphofructokinase 1: C427_3268.
4. D-Fructose 1,6-bisphosphate <=> Glycerone phosphate + D-Glyceraldehyde 3-phosphate (R01068, EC 4.1.2.13). Catalysed by fructose-bisphosphate aldolase, class I: C427_1514.
5. Glycerone phosphate <=> D-Glyceraldehyde 3-phosphate. D-Glyceraldehyde 3-phosphate <=> Glycerone phosphate (R01015, EC 5.3.1.1). Catalysed by triosephosphate isomerase (TIM): C427_3463.
6. D-Glyceraldehyde 3-phosphate <=> 3-Phospho-D-glyceroyl phosphate. D-Glyceraldehyde 3-phosphate + Orthophosphate + NAD+ <=> 3-Phospho-D-glyceroyl phosphate + NADH + H+ (R01061, EC 1.2.1.12). Catalysed by glyceraldehyde 3-phosphate dehydrogenase (phosphorylating): C427_1856, C427_1863.
7. 3-Phospho-D-glyceroyl phosphate <=> 3-Phospho-D-glycerate. ATP + 3-Phospho-D-glycerate <=> ADP + 3-Phospho-D-glyceroyl phosphate (R01512, EC 2.7.2.3). Catalysed by phosphoglycerate kinase: pgk (C427_1513).
8. 3-Phospho-D-glycerate <=> 2-Phospho-D-glycerate. 2-Phospho-D-glycerate <=> 3-Phospho-D-glycerate (R01518, EC 5.4.2.11, 5.4.2.12). Catalysed by 2,3-bisphosphoglycerate-independent phosphoglycerate mutase: C427_4493; 2,3-bisphosphoglycerate-dependent phosphoglycerate mutase: C427_0414.
9. 2-Phospho-D-glycerate <=> Phosphoenolpyruvate. 2-Phospho-D-glycerate <=> Phosphoenolpyruvate + H2O (R00658, EC 4.2.1.11). Catalysed by enolase 1/2/3: eno (C427_1599).
10. Phosphoenolpyruvate => Pyruvate. ATP + Pyruvate <=> ADP + Phosphoenolpyruvate (R00200, EC 2.7.1.40). Catalysed by pyruvate kinase: C427_4557.

Citrate cycle (TCA cycle, Krebs cycle) (module M00009, complete in this genome):
1. Acetyl-CoA + Oxaloacetate <=> Citrate. Citrate + CoA <=> Acetyl-CoA + H2O + Oxaloacetate (R00351, EC 2.3.3.1, 2.3.3.5). Catalysed by citrate synthase: C427_2222; 2-methylcitrate synthase: C427_2937.
2. Citrate => Isocitrate. Citrate <=> cis-Aconitate + H2O (R01325, EC 4.2.1.3). Catalysed by aconitate hydratase: C427_2300; aconitate hydratase 2 / 2-methylisocitrate dehydratase: C427_1272, C427_1273. Then: Isocitrate <=> cis-Aconitate + H2O (R01900, EC 4.2.1.3). Catalysed by aconitate hydratase: C427_2300; aconitate hydratase 2 / 2-methylisocitrate dehydratase: C427_1272, C427_1273. Alternatively: Citrate <=> Isocitrate (R01324, EC 4.2.1.3). Catalysed by aconitate hydratase: C427_2300; aconitate hydratase 2 / 2-methylisocitrate dehydratase: C427_1272, C427_1273.
3. Isocitrate => 2-Oxoglutarate. Isocitrate + NADP+ <=> Oxalosuccinate + NADPH + H+ (R01899, EC 1.1.1.42). Catalysed by isocitrate dehydrogenase: C427_2009. Then: Oxalosuccinate <=> 2-Oxoglutarate + CO2 (R00268, EC 1.1.1.42). Catalysed by isocitrate dehydrogenase: C427_2009. Alternatively: Isocitrate + NADP+ <=> 2-Oxoglutarate + CO2 + NADPH + H+ (R00267, EC 1.1.1.42). Catalysed by isocitrate dehydrogenase: C427_2009.
4. 2-Oxoglutarate + Enzyme N6-(lipoyl)lysine => [Dihydrolipoyllysine-residue succinyltransferase] S-succinyldihydrolipoyllysine. 2-Oxoglutarate + Thiamin diphosphate <=> 3-Carboxy-1-hydroxypropyl-ThPP + CO2 (R00621, EC 1.2.4.2). Catalysed by 2-oxoglutarate dehydrogenase E1 component: sucA (C427_2227). Then: 3-Carboxy-1-hydroxypropyl-ThPP + Enzyme N6-(lipoyl)lysine <=> [Dihydrolipoyllysine-residue succinyltransferase] S-succinyldihydrolipoyllysine + Thiamin diphosphate (R03316, EC 1.2.4.2). Catalysed by 2-oxoglutarate dehydrogenase E1 component: sucA. Alternatively: 2-Oxoglutarate + Enzyme N6-(lipoyl)lysine <=> [Dihydrolipoyllysine-residue succinyltransferase] S-succinyldihydrolipoyllysine + CO2 (R01700, EC 1.2.4.2). Catalysed by 2-oxoglutarate dehydrogenase E1 component: sucA.
5. [Dihydrolipoyllysine-residue succinyltransferase] S-succinyldihydrolipoyllysine => Succinyl-CoA + Enzyme N6-(dihydrolipoyl)lysine. Succinyl-CoA + Enzyme N6-(dihydrolipoyl)lysine <=> CoA + [Dihydrolipoyllysine-residue succinyltransferase] S-succinyldihydrolipoyllysine (R02570, EC 2.3.1.61). Catalysed by 2-oxoglutarate dehydrogenase E2 component (dihydrolipoamide succinyltransferase): C427_2228.
6. Enzyme N6-(dihydrolipoyl)lysine => Enzyme N6-(lipoyl)lysine. Enzyme N6-(dihydrolipoyl)lysine + NAD+ <=> Enzyme N6-(lipoyl)lysine + NADH + H+ (R07618, EC 1.8.1.4). Catalysed by dihydrolipoyl dehydrogenase: C427_1450.
7. Succinyl-CoA <=> Succinate. ATP + Succinate + CoA <=> ADP + Orthophosphate + Succinyl-CoA (R00405, EC 6.2.1.5). Catalysed by succinyl-CoA synthetase alpha subunit: sucD (C427_2230); succinyl-CoA synthetase beta subunit: C427_2229.
8. Succinate <=> Fumarate. Quinone + Succinate <=> Hydroquinone + Fumarate (R02164, EC 1.3.5.1). Catalysed by succinate dehydrogenase flavoprotein subunit: sdhA (C427_2225); succinate dehydrogenase iron-sulfur subunit: C427_2226; succinate dehydrogenase cytochrome b subunit: C427_2223; succinate dehydrogenase membrane anchor subunit: C427_2224.
9. Fumarate <=> (S)-Malate. (S)-Malate <=> Fumarate + H2O (R01082, EC 4.2.1.2). Catalysed by fumarate hydratase, class I: C427_3278; fumarate hydratase, class II: C427_2875, C427_4592.
10. (S)-Malate <=> Oxaloacetate. (S)-Malate + NAD+ <=> Oxaloacetate + NADH + H+ (R00342, EC 1.1.1.37). Catalysed by malate dehydrogenase: C427_5153.

Methylcitrate cycle (module M00982, complete in this genome):
1. Oxaloacetate + Propanoyl-CoA <=> 2-Methylcitrate. 2-Methylcitrate + CoA <=> Propanoyl-CoA + Oxaloacetate + H2O (R00931, EC 2.3.3.5). Catalysed by 2-methylcitrate synthase: C427_2937.
2. 2-Methylcitrate => 2-Methyl-trans-aconitate. 2-Methylcitrate <=> 2-Methyl-trans-aconitate + H2O (R11263, EC 4.2.1.117). Catalysed by 2-methylcitrate dehydratase (2-methyl-trans-aconitate forming): C427_2936.
3. 2-Methyl-trans-aconitate <=> (Z)-But-2-ene-1,2,3-tricarboxylate (R11264, EC 5.3.3.-). Catalysed by 2-methylaconitate isomerase: prpF (C427_2935).
* Alternative to steps 2-3: 2-Methylcitrate => (Z)-But-2-ene-1,2,3-tricarboxylate. 2-Methylcitrate <=> (Z)-But-2-ene-1,2,3-tricarboxylate + H2O (R04424, EC 4.2.1.79). Catalysed by 2-methylcitrate dehydratase: prpD (C427_2876).
4. (Z)-But-2-ene-1,2,3-tricarboxylate <=> (2S,3R)-3-Hydroxybutane-1,2,3-tricarboxylate. (2S,3R)-3-Hydroxybutane-1,2,3-tricarboxylate <=> (Z)-But-2-ene-1,2,3-tricarboxylate + H2O (R04425, EC 4.2.1.99). Catalysed by aconitate hydratase 2 / 2-methylisocitrate dehydratase: C427_1272, C427_1273; aconitate hydratase A / 2-methylisocitrate dehydratase: C427_2300.
5. (2S,3R)-3-Hydroxybutane-1,2,3-tricarboxylate <=> Succinate. (2S,3R)-3-Hydroxybutane-1,2,3-tricarboxylate <=> Pyruvate + Succinate (R00409, EC 4.1.3.30). Catalysed by isocitrate/methylisocitrate lyase: C427_4152; methylisocitrate lyase: prpB (C427_2938).
6. Succinate <=> Fumarate. Reaction R02164 (sdhA, C427_2226, C427_2223, C427_2224), as in step 8 of module M00009.
7. Fumarate <=> (S)-Malate. Reaction R01082 (C427_3278, C427_2875, C427_4592), as in step 9 of module M00009.
8. (S)-Malate <=> Oxaloacetate. Reaction R00342 (C427_5153), as in step 10 of module M00009.

Glyoxylate cycle (module M00012, complete in this genome):
1. Acetyl-CoA + Oxaloacetate <=> Citrate. Reaction R00351 (C427_2222, C427_2937), as in step 1 of module M00009.
2. Citrate => cis-Aconitate. Reaction R01325 (C427_2300, C427_1272, C427_1273), as in step 2 of module M00009.
3. cis-Aconitate => Isocitrate. Reaction R01900 (C427_2300, C427_1272, C427_1273), as in step 2 of module M00009.
4. Isocitrate => Glyoxylate. Isocitrate <=> Succinate + Glyoxylate (R00479, EC 4.1.3.1). Catalysed by isocitrate/methylisocitrate lyase: C427_4152.
5. Acetyl-CoA + Glyoxylate <=> (S)-Malate. (S)-Malate + CoA <=> Acetyl-CoA + H2O + Glyoxylate (R00472, EC 2.3.3.9). Catalysed by malate synthase: C427_2835, C427_4154.
6. (S)-Malate <=> Oxaloacetate. Reaction R00342 (C427_5153), as in step 10 of module M00009.

Entner-Doudoroff pathway, glucose-6P => glyceraldehyde-3P + pyruvate (module M00008, complete in this genome):
1. beta-D-Glucose 6-phosphate => D-Glucono-1,5-lactone 6-phosphate. Reaction R02736 (C427_4555), as in step 1 of module M00004.
2. D-Glucono-1,5-lactone 6-phosphate => 6-Phospho-D-gluconate. Reaction R02035 (C427_4554), as in step 2 of module M00004.
3. 6-Phospho-D-gluconate => 2-Dehydro-3-deoxy-6-phospho-D-gluconate. 6-Phospho-D-gluconate <=> 2-Dehydro-3-deoxy-6-phospho-D-gluconate + H2O (R02036, EC 4.2.1.12). Catalysed by phosphogluconate dehydratase: C427_4552.
4. 2-Dehydro-3-deoxy-6-phospho-D-gluconate <=> D-Glyceraldehyde 3-phosphate + Pyruvate (R05605, EC 4.1.2.14). Catalysed by 2-dehydro-3-deoxyphosphogluconate aldolase / (4S)-4-hydroxy-2-oxoglutarate aldolase: C427_4550.

Glycine cleavage system (module M00621, complete in this genome):
1. Glycine + Lipoylprotein <=> [Protein]-S8-aminomethyldihydrolipoyllysine + CO2 (R03425, EC 1.4.4.2). Catalysed by glycine cleavage system P protein (glycine dehydrogenase): C427_4455.
2. [Protein]-S8-aminomethyldihydrolipoyllysine + Tetrahydrofolate <=> Dihydrolipoylprotein + 5,10-Methylenetetrahydrofolate + Ammonia (R04125, EC 2.1.2.10). Catalysed by glycine cleavage system T protein (aminomethyltransferase): gcvT (C427_4457).
3. Dihydrolipoylprotein => Lipoylprotein. Dihydrolipoylprotein + NAD+ <=> Lipoylprotein + NADH + H+ (R03815, EC 1.8.1.4). Catalysed by dihydrolipoyl dehydrogenase: C427_1450.
4. From the substrate of step 2: Glycine + Tetrahydrofolate => Ammonia + 5,10-Methylenetetrahydrofolate. Glycine + Tetrahydrofolate + NAD+ <=> 5,10-Methylenetetrahydrofolate + Ammonia + CO2 + NADH + H+ (R01221, EC 1.4.1.27). Catalysed by glycine cleavage system P protein (glycine dehydrogenase): C427_4455; dihydrolipoyl dehydrogenase: C427_1450; glycine cleavage system T protein (aminomethyltransferase): gcvT; glycine cleavage system H protein: C427_4456.

Serine biosynthesis, glycerate-3P => serine (module M00020, complete in this genome):
1. 3-Phospho-D-glycerate => 3-Phosphonooxypyruvate. 3-Phospho-D-glycerate + NAD+ <=> 3-Phosphonooxypyruvate + NADH + H+ (R01513, EC 1.1.1.95). Catalysed by D-3-phosphoglycerate dehydrogenase / 2-oxoglutarate reductase: C427_1491.
2. 3-Phosphonooxypyruvate => O-Phospho-L-serine. O-Phospho-L-serine + 2-Oxoglutarate <=> 3-Phosphonooxypyruvate + L-Glutamate (R04173, EC 2.6.1.52). Catalysed by phosphoserine aminotransferase: C427_0844, C427_2530.
3. O-Phospho-L-serine => L-Serine. O-Phospho-L-serine + H2O <=> L-Serine + Orthophosphate (R00582, EC 3.1.3.3). Catalysed by phosphoserine phosphatase: C427_3892.

Cysteine biosynthesis, serine => cysteine (module M00021, complete in this genome):
1. L-Serine => O-Acetyl-L-serine. L-Serine + Acetyl-CoA <=> O-Acetyl-L-serine + CoA (R00586, EC 2.3.1.30). Catalysed by serine O-acetyltransferase: C427_4118, C427_5257.
2. O-Acetyl-L-serine + Hydrogen sulfide => L-Cysteine. O-Acetyl-L-serine + Hydrogen sulfide <=> L-Cysteine + Acetate (R00897, EC 2.5.1.47). Catalysed by cysteine synthase: C427_2972.

Phosphate acetyltransferase-acetate kinase pathway, acetyl-CoA => acetate (module M00579, complete in this genome):
1. Acetyl-CoA <=> Acetyl phosphate. Acetyl-CoA + Orthophosphate <=> CoA + Acetyl phosphate (R00230, EC 2.3.1.8). Catalysed by phosphate acetyltransferase: C427_2021.
2. Acetyl phosphate <=> Acetate. ATP + Acetate <=> ADP + Acetyl phosphate (R00315, EC 2.7.2.1). Catalysed by acetate kinase: C427_2022.

Reductive pentose phosphate cycle (Calvin cycle) (module M00165, partly present):
1. CO2 + D-Ribulose 1,5-bisphosphate => 3-Phospho-D-glycerate. Reaction R00024. No gene is listed for this step.
2. 3-Phospho-D-glycerate <=> 3-Phospho-D-glyceroyl phosphate. Reaction R01512 (pgk), as in step 7 of module M00001.
3. 3-Phospho-D-glyceroyl phosphate <=> D-Glyceraldehyde 3-phosphate. Reaction R01061 (C427_1856, C427_1863), as in step 6 of module M00001.
4. D-Glyceraldehyde 3-phosphate <=> Glycerone phosphate. Reaction R01015 (C427_3463), as in step 5 of module M00001.
5. D-Glyceraldehyde 3-phosphate + Glycerone phosphate <=> D-Fructose 1,6-bisphosphate. Reaction R01068 (C427_1514), as in step 4 of module M00001.
6. D-Fructose 1,6-bisphosphate => D-Fructose 6-phosphate. D-Fructose 1,6-bisphosphate + H2O <=> D-Fructose 6-phosphate + Orthophosphate (R00762, EC 3.1.3.11). Catalysed by fructose-1,6-bisphosphatase I: C427_5274.
7. D-Fructose 6-phosphate + D-Glyceraldehyde 3-phosphate <=> D-Erythrose 4-phosphate + D-Xylulose 5-phosphate. Reaction R01067 (C427_1511), as in step 8 of module M00004.
8. D-Erythrose 4-phosphate + Glycerone phosphate => Sedoheptulose 1,7-bisphosphate. Sedoheptulose 1,7-bisphosphate <=> Glycerone phosphate + D-Erythrose 4-phosphate (R01829, EC 4.1.2.13). Catalysed by fructose-bisphosphate aldolase, class I: C427_1514.
9. From the product of step 7: D-Erythrose 4-phosphate + D-Fructose 6-phosphate <=> Sedoheptulose 7-phosphate + D-Glyceraldehyde 3-phosphate. Reaction R08575 (C427_0715), as in step 7 of module M00004.
10. From the product of step 8: Sedoheptulose 1,7-bisphosphate => Sedoheptulose 7-phosphate. Reaction R01845. No gene is listed for this step.
11. Sedoheptulose 7-phosphate + D-Glyceraldehyde 3-phosphate <=> D-Ribose 5-phosphate + D-Xylulose 5-phosphate. Reaction R01641 (C427_1511), as in step 6 of module M00004.
12. D-Ribose 5-phosphate <=> D-Ribulose 5-phosphate. Reaction R01056 (C427_0936), as in step 5 of module M00004.
13. From the product of step 11: D-Xylulose 5-phosphate <=> D-Ribulose 5-phosphate. Reaction R01529 (C427_5046), as in step 4 of module M00004.
14. D-Ribulose 5-phosphate => D-Ribulose 1,5-bisphosphate. ATP + D-Ribulose 5-phosphate <=> ADP + D-Ribulose 1,5-bisphosphate (R01523, EC 2.7.1.19). Catalysed by phosphoribulokinase: C427_5493.

Photorespiration (module M00532, partly present):
1. D-Ribulose 1,5-bisphosphate => 2-Phosphoglycolate + 3-Phospho-D-glycerate. Reaction R03140. No gene is listed for this step.
2. 2-Phosphoglycolate => Glycolate. Reaction R01334. No gene is listed for this step.
3. Glycolate + Oxygen => Glyoxylate + Hydrogen peroxide. Reaction R00475. No gene is listed for this step.
4. Hydrogen peroxide => Oxygen. Reaction R00009. No gene is listed for this step.
5. From the product of step 3: Glyoxylate + L-Glutamate => 2-Oxoglutarate + Glycine. Glycine + 2-Oxoglutarate <=> Glyoxylate + L-Glutamate (R00372, EC 2.6.1.44). Catalysed by alanine-glyoxylate transaminase / serine-glyoxylate transaminase / serine-pyruvate transaminase: C427_1303, C427_2940.
* Alternative to step 5: Glyoxylate => Glycine. L-Alanine + Glyoxylate <=> Pyruvate + Glycine (R00369, EC 2.6.1.44). Catalysed by alanine-glyoxylate transaminase / serine-glyoxylate transaminase / serine-pyruvate transaminase: C427_1303, C427_2940.
6. Glycine => L-Serine. 5,10-Methylenetetrahydrofolate + Glycine + H2O <=> Tetrahydrofolate + L-Serine (R00945, EC 2.1.2.1). Catalysed by glycine hydroxymethyltransferase: C427_3883.
7. L-Serine + Glyoxylate <=> Hydroxypyruvate + Glycine (R00588, EC 2.6.1.45). Catalysed by alanine-glyoxylate transaminase / serine-glyoxylate transaminase / serine-pyruvate transaminase: C427_1303, C427_2940.
8. Hydroxypyruvate => D-Glycerate. Reaction R01388 or R01392. No gene is listed for this step.
9. D-Glycerate => 3-Phospho-D-glycerate. ATP + D-Glycerate <=> ADP + 3-Phospho-D-glycerate (R01514, EC 2.7.1.31). Catalysed by D-glycerate 3-kinase: C427_3013.
10. From the product of step 7: Glycine => Ammonia. Reaction R01221 (C427_4455, C427_1450, gcvT, C427_4456), as in step 4 of module M00621.

C4-dicarboxylic acid cycle, phosphoenolpyruvate carboxykinase type (module M00170, partly present):
1. Phosphoenolpyruvate => Oxaloacetate. Orthophosphate + Oxaloacetate <=> H2O + Phosphoenolpyruvate + CO2 (R00345, EC 4.1.1.31). Catalysed by phosphoenolpyruvate carboxylase: C427_4843.
2. Oxaloacetate <=> L-Aspartate. Reaction R00355. No gene is listed for this step.
3. L-Aspartate <=> Oxaloacetate. Reaction R00355. No gene is listed for this step.
4. Oxaloacetate => Phosphoenolpyruvate. ATP + Oxaloacetate <=> ADP + Phosphoenolpyruvate + CO2 (R00341, EC 4.1.1.49). Catalysed by phosphoenolpyruvate carboxykinase (ATP): pckA (C427_1242).

Further reactions:
* Acetyl-CoA => Malonyl-CoA. ATP + Acetyl-CoA + HCO3- <=> ADP + Orthophosphate + Malonyl-CoA (R00742, EC 6.4.1.2). Catalysed by acetyl-CoA carboxylase, biotin carboxylase subunit: C427_0153; acetyl-CoA carboxylase carboxyl transferase subunit alpha: C427_4087; acetyl-CoA carboxylase carboxyl transferase subunit beta: C427_3335; acetyl-CoA carboxylase biotin carboxyl carrier protein: accB (C427_0152).
* 3-Hydroxypropionyl-CoA => Propenoyl-CoA. 3-Hydroxypropionyl-CoA <=> Propenoyl-CoA + H2O (R03045, EC 4.2.1.17). Catalysed by 3-hydroxyacyl-CoA dehydrogenase / enoyl-CoA hydratase / 3-hydroxybutyryl-CoA epimerase: fadJ (C427_1899); 3-hydroxyacyl-CoA dehydrogenase / enoyl-CoA hydratase / 3-hydroxybutyryl-CoA epimerase / enoyl-CoA isomerase: fadB (C427_5358).
* Crotonoyl-CoA <=> (S)-3-Hydroxybutanoyl-CoA. (S)-3-Hydroxybutanoyl-CoA <=> Crotonoyl-CoA + H2O (R03026, EC 4.2.1.17). Catalysed by 3-hydroxyacyl-CoA dehydrogenase / enoyl-CoA hydratase / 3-hydroxybutyryl-CoA epimerase: fadJ; 3-hydroxyacyl-CoA dehydrogenase / enoyl-CoA hydratase / 3-hydroxybutyryl-CoA epimerase / enoyl-CoA isomerase: fadB.
* (S)-3-Hydroxybutanoyl-CoA <=> Acetoacetyl-CoA. (S)-3-Hydroxybutanoyl-CoA + NAD+ <=> Acetoacetyl-CoA + NADH + H+ (R01975, EC 1.1.1.35). Catalysed by 3-hydroxyacyl-CoA dehydrogenase / enoyl-CoA hydratase / 3-hydroxybutyryl-CoA epimerase: fadJ; 3-hydroxyacyl-CoA dehydrogenase / enoyl-CoA hydratase / 3-hydroxybutyryl-CoA epimerase / enoyl-CoA isomerase: fadB; 3-hydroxyacyl-CoA dehydrogenase: fadN (C427_0297), C427_1827.
* Acetoacetyl-CoA <=> Acetyl-CoA. 2 Acetyl-CoA <=> CoA + Acetoacetyl-CoA (R00238, EC 2.3.1.16, 2.3.1.9). Catalysed by acetyl-CoA C-acetyltransferase: C427_1828, C427_4025.
* Pyruvate => Phosphoenolpyruvate. ATP + Pyruvate + H2O <=> AMP + Phosphoenolpyruvate + Orthophosphate (R00199, EC 2.7.9.2). Catalysed by pyruvate, water dikinase: C427_1992.
* (S)-Malate <=> Pyruvate. (S)-Malate + NAD+ <=> Pyruvate + CO2 + NADH + H+ (R00214, EC 1.1.1.38). Catalysed by malate dehydrogenase (oxaloacetate-decarboxylating): C427_5033.
* Acetate => Acetyl-CoA. ATP + Acetate + CoA <=> AMP + Diphosphate + Acetyl-CoA (R00235, EC 6.2.1.1). Catalysed by acetyl-CoA synthetase: C427_0349, C427_3424.
* Formate + Tetrahydrofolate => 10-Formyltetrahydrofolate. Tetrahydrofolate + Formate + ATP <=> ADP + Orthophosphate + 10-Formyltetrahydrofolate (R00943, EC 6.3.4.3). Catalysed by formate--tetrahydrofolate ligase: fhs (C427_4776).
* 10-Formyltetrahydrofolate => 5,10-Methenyltetrahydrofolate. 5,10-Methenyltetrahydrofolate + H2O <=> 10-Formyltetrahydrofolate + H+ (R01655, EC 3.5.4.9). Catalysed by methylenetetrahydrofolate dehydrogenase (NADP+) / methenyltetrahydrofolate cyclohydrolase: C427_3808.
* 5,10-Methenyltetrahydrofolate => 5,10-Methylenetetrahydrofolate. 5,10-Methylenetetrahydrofolate + NADP+ <=> 5,10-Methenyltetrahydrofolate + NADPH (R01220, EC 1.5.1.5). Catalysed by methylenetetrahydrofolate dehydrogenase (NADP+) / methenyltetrahydrofolate cyclohydrolase: C427_3808.
* 5,10-Methylenetetrahydrofolate => 5-Methyltetrahydrofolate. 5-Methyltetrahydrofolate + NAD+ <=> 5,10-Methylenetetrahydrofolate + NADH + H+ (R07168, EC 1.5.1.54). Catalysed by methylenetetrahydrofolate reductase (NADH): C427_5137.
* 3-Oxopropanoate => Acetyl-CoA. 3-Oxopropanoate + CoA + NAD+ <=> Acetyl-CoA + CO2 + NADH + H+ (R00705, EC 1.2.1.18, 1.2.1.27). Catalysed by malonate-semialdehyde dehydrogenase (acetylating) / methylmalonate-semialdehyde dehydrogenase: mmsA1 (C427_0838), C427_4627.
* 3-Oxopropanoate => Acetyl-CoA. 3-Oxopropanoate + CoA + NADP+ <=> Acetyl-CoA + CO2 + NADPH + H+ (R00706, EC 1.2.1.18). Catalysed by malonate-semialdehyde dehydrogenase (acetylating) / methylmalonate-semialdehyde dehydrogenase: mmsA1, C427_4627.
* 2-Dehydro-3-deoxy-D-gluconate => 2-Dehydro-3-deoxy-6-phospho-D-gluconate. ATP + 2-Dehydro-3-deoxy-D-gluconate <=> ADP + 2-Dehydro-3-deoxy-6-phospho-D-gluconate (R01541, EC 2.7.1.45). Catalysed by 2-dehydro-3-deoxygluconokinase: C427_2361.
* (S)-Malate <=> Pyruvate + CO2. (S)-Malate + NADP+ <=> Pyruvate + CO2 + NADPH + H+ (R00216, EC 1.1.1.40). Catalysed by malate dehydrogenase (oxaloacetate-decarboxylating)(NADP+): C427_0232.
* D-Ribose 5-phosphate <=> 5-Phospho-alpha-D-ribose 1-diphosphate. ATP + D-Ribose 5-phosphate <=> AMP + 5-Phospho-alpha-D-ribose 1-diphosphate (R01049, EC 2.7.6.1). Catalysed by ribose-phosphate pyrophosphokinase: C427_3250.
* Pyruvate => Acetyl-CoA. Pyruvate + CoA + NAD+ <=> Acetyl-CoA + CO2 + NADH + H+ (R00209, EC 1.2.1.104). Catalysed by pyruvate dehydrogenase E1 component: aceE (C427_1452); dihydrolipoyl dehydrogenase: C427_1450; pyruvate dehydrogenase E2 component (dihydrolipoyllysine-residue acetyltransferase): C427_1451.
* Crotonoyl-CoA => Butanoyl-CoA. Butanoyl-CoA + NAD+ <=> Crotonoyl-CoA + NADH + H+ (R01171, EC 1.3.1.44). Catalysed by enoyl-[acyl-carrier protein] reductase / trans-2-enoyl-CoA reductase (NAD+): C427_0467.
* (S)-3-Hydroxybutanoyl-CoA <=> Acetoacetyl-CoA. (S)-3-Hydroxybutanoyl-CoA + NADP+ <=> Acetoacetyl-CoA + NADPH + H+ (R01976, EC 1.1.1.157). Catalysed by 3-hydroxybutyryl-CoA dehydrogenase: C427_3534.
* 2-Oxoglutarate => Succinyl-CoA. 2-Oxoglutarate + CoA + NAD+ <=> Succinyl-CoA + CO2 + NADH + H+ (R08549, EC 1.2.1.105). Catalysed by 2-oxoglutarate dehydrogenase E1 component: sucA; dihydrolipoyl dehydrogenase: C427_1450; 2-oxoglutarate dehydrogenase E2 component (dihydrolipoamide succinyltransferase): C427_2228.
* alpha-D-Glucose 6-phosphate <=> beta-D-Fructose 6-phosphate (R02740, EC 5.3.1.9). Catalysed by glucose-6-phosphate isomerase: pgi.
* L-Serine => Ammonia + Pyruvate. L-Serine <=> Pyruvate + Ammonia (R00220, EC 4.3.1.17, 4.3.1.19). Catalysed by L-serine dehydratase: sdaA (C427_0079), C427_3281; threonine dehydratase: C427_0049, C427_0448.
* Formate => CO2. Formate + NAD+ <=> H+ + CO2 + NADH (R00519, EC 1.17.1.9). Catalysed by formate dehydrogenase major subunit: C427_0266; formate dehydrogenase iron-sulfur subunit: C427_0267; formate dehydrogenase subunit delta: C427_0264; formate dehydrogenase subunit gamma: C427_0268.
* D-Gluconic acid => 6-Phospho-D-gluconate. ATP + D-Gluconic acid <=> ADP + 6-Phospho-D-gluconate (R01737, EC 2.7.1.12). Catalysed by gluconokinase: C427_4801.
* Formaldehyde => Formate. S-Formylglutathione + H2O <=> Formate + Glutathione (R00527, EC 3.1.2.12). Catalysed by S-formylglutathione hydrolase: C427_1937, C427_3956.
* Formaldehyde => Formate. S-(Hydroxymethyl)glutathione + NAD+ <=> S-Formylglutathione + NADH + H+ (R06983, EC 1.1.1.284). Catalysed by S-(hydroxymethyl)glutathione dehydrogenase / alcohol dehydrogenase: C427_1938, C427_3955.
* D-Glucono-1,5-lactone => D-Gluconic acid. D-Glucono-1,5-lactone + H2O <=> D-Gluconic acid (R01519, EC 3.1.1.17). Catalysed by gluconolactonase: C427_4806.

Modules complete in this genome:
* Serine biosynthesis, glycerate-3P => serine (M00020)
* Cysteine biosynthesis, serine => cysteine (M00021)
* Citrate cycle, first carbon oxidation, oxaloacetate => 2-oxoglutarate (M00010)
* Citrate cycle, second carbon oxidation, 2-oxoglutarate => oxaloacetate (M00011)
* Glyoxylate cycle (M00012)
* Glycolysis, core module involving three-carbon compounds (M00002)
* Pentose phosphate pathway (Pentose phosphate cycle) (M00004)
* PRPP biosynthesis, ribose-5P => PRPP (M00005)
* Pentose phosphate pathway, oxidative phase, glucose-6P => ribulose-5P (M00006)
* Glycolysis (Embden-Meyerhof pathway), glucose => pyruvate (M00001)
* Pentose phosphate pathway, non-oxidative phase, fructose-6P => ribose-5P (M00007)
* Entner-Doudoroff pathway, glucose-6P => glyceraldehyde-3P + pyruvate (M00008)
* Citrate cycle (TCA cycle, Krebs cycle) (M00009)
* Glycine cleavage system (M00621)
* Phosphate acetyltransferase-acetate kinase pathway, acetyl-CoA => acetate (M00579)
* CAM (Crassulacean acid metabolism), dark (M00168)
* Pyruvate oxidation, pyruvate => acetyl-CoA (M00307)
* Methylcitrate cycle (M00982)
